workspaceWorkingMsiModel25Aug (franciscozorrilla/Chalmers-iGEM2018): Glycosphingolipid biosynthesis-lacto and neolacto series
Organism: an organism or community that the file does not name
35 reactions.

1. Lactosylceramide 1, 3-N-Acetyl-Beta-D-Glucosaminyltransferase (HMR_0859), EC 2.4.1.206
   m02328c + m03111c -> m02346c + m03106c

2. Glucosaminylgalactosylglucosylceramide Beta-Galactosyltransferase (HMR_0860), EC 2.4.1.-, 2.4.1.86
   m02346c + m03107c -> m02347c + m03106c

3. Galactoside 2-Alpha-L-Fucosyltransferase (HMR_0864), EC 2.4.1.69
   m01950c + m02347c -> m01948c + m02195c

4. 3-Galactosyl-N-Acetylglucosaminide 4-Alpha-L-Fucosyltransferase (HMR_0873), EC 2.4.1.65
   m01874c + m01948c <-> m01950c + m03091c

5. HMR_0866, EC 2.4.1.69
   m01873c + m01950c -> m01948c + m03091c

6. 3-Galactosyl-N-Acetylglucosaminide 4-Alpha-L-Fucosyltransferase (HMR_0870), EC 2.4.1.65
   m01950c + m03090c -> m01850c + m01948c

7. HMR_0883, EC 2.4.1.69
   m01950c + m02683c -> m01948c + m02196c

8. HMR_0884, EC 2.4.1.40
   m02196c + m03110c -> m03093c + m03106c

9. HMR_0885, EC 2.4.1.-
   m03093c + m03107c -> m01876c + m03106c

10. HMR_0886, EC 2.4.1.69
   m01876c + m01950c -> m01948c + m03097c

11. UDP-Alpha-D-Galactose:Sphingosine 1-Beta-Galactosyltransferase (HMR_0912), EC 2.4.1.23
   m02929c + m03107c <-> m02810c + m03106c

12. HMR_0893, EC 2.4.1.152
   m01950c + m02596c -> m01885c + m01948c

13. HMR_0894, EC 2.4.1.-
   m01885c + m01950c -> m01886c + m01948c

14. HMR_0895, EC 2.4.1.-
   m01886c + m01950c -> m01887c + m01948c

15. HMR_0898, EC 2.4.1.69
   m01950c + m02594c -> m01948c + m03137c

16. HMR_0899, EC 2.4.1.152
   m01950c + m03137c -> m01882c + m01948c

17. HMR_0900, EC 2.4.1.-
   m01882c + m01950c -> m01883c + m01948c

18. HMR_0902, EC 2.4.1.40
   m03110c + m03137c -> m01877c + m03106c

19. HMR_0903, EC 2.4.1.-
   m01877c + m03107c -> m01878c + m03106c

20. HMR_0904, EC 2.4.1.69
   m01878c + m01950c -> m01879c + m01948c

21. Galactoside 2-Alpha-L-Fucosyltransferase (HMR_0908), EC 2.4.1.69
   m01950c + m02186c -> m01948c + m02490c

22. Galactoside 2-Alpha-L-Fucosyltransferase (HMR_0909), EC 2.4.1.69
   m01950c + m02490c -> m01881c + m01948c

23. 4-Galactosyl-N-Acetylglucosaminide 3-Alpha-L-Fucosyltransferase (HMR_0911), EC 2.4.1.-
   m01950c + m02594c -> m01948c + m02164c

24. HMR 0867 (HMR_0867), EC 2.4.1.40
   m02195c + m03110c -> m03090c + m03106c

25. HMR_0865, EC 2.4.1.87
   m02347c + m03107c -> m01873c + m03106c

26. HMR 0875 (HMR_0875), EC 2.4.1.-
   m02346c + m03107c -> m02683c + m03106c

27. Neolactotetraosylceramide Alpha-2, 3-Sialyltransferase (HMR_0876), EC 2.4.99.10
   m01592c + m02683c -> m01590c + m02904c

28. Alpha-N-Acetylneuraminate Alpha-2, 8-Sialyltransferase (HMR_0877), EC 2.4.99.8
   m01592c + m02904c -> m00744c + m01590c

29. N-Acetyllactosaminide Beta-1, 3-N-Acetylglucosaminyltransferase (HMR_0889), EC 2.4.1.149, 2.4.1.163
   m02683c + m03111c -> m02593c + m03106c

30. HMR 0890 (HMR_0890), EC 2.4.1.-
   m02593c + m03107c -> m02594c + m03106c

31. HMR_0891, EC 2.4.1.149
   m02594c + m03111c -> m02595c + m03106c

32. HMR_0892, EC 2.4.1.-
   m02595c + m03107c -> m02596c + m03106c

33. HMR 0906 (HMR_0906), EC 2.4.1.150
   m02594c + m03111c -> m01880c + m03106c

34. HMR 0907 (HMR_0907), EC 2.4.1.-
   m01880c + m03107c -> m02186c + m03106c

35. HMR 0910 (HMR_0910), EC 2.4.99.10
   m01592c + m02594c -> m01590c + m03138c